# Sphingolipid metabolism - Enterobacter sp. AN-K1
KEGG pathway enk00600
Organism: Enterobacter sp. AN-K1 (Prokaryotes > Bacteria > Enterobacteria > Enterobacter)
Derived from the reference map by orthology, which does not show that the pathway is active here.
Class: Metabolism > Lipid metabolism

Reactions
  Digalactosylceramide => Galactosylceramide. Digalactosylceramide + H2O <=> Galactosylceramide + D-Galactose (R04019, EC 3.2.1.22). Catalysed by alpha-galactosidase: LOC22_10295.
  Lactosylceramide => Glucosylceramide. Lactosylceramide + H2O <=> Glucosylceramide + D-Galactose (R03355, EC 3.2.1.23). Catalysed by beta-galactosidase: LOC22_15925.
  Gangliotriaosylceramide-II3 sulfate => Lactosylceramide sulfate. Gangliotriaosylceramide-II3 sulfate + H2O <=> Lactosylceramide sulfate + N-Acetyl-D-galactosamine (R12963, EC 3.2.1.52). Catalysed by hexosaminidase: LOC22_13350.
  Globoside => alpha-D-Galactosyl-(1->4)-beta-D-galactosyl-(1->4)-beta-D-glucosyl-(1<->1)-ceramide. alpha-D-Galactosyl-(1->4)-beta-D-galactosyl-(1->4)-beta-D-glucosyl-(1<->1)-ceramide + N-Acetyl-D-galactosamine <=> Globoside + H2O (R04184, EC 3.2.1.52). Catalysed by hexosaminidase: LOC22_13350.
  alpha-D-Galactosyl-(1->4)-beta-D-galactosyl-(1->4)-beta-D-glucosyl-(1<->1)-ceramide => Lactosylceramide. alpha-D-Galactosyl-(1->4)-beta-D-galactosyl-(1->4)-beta-D-glucosyl-(1<->1)-ceramide + H2O <=> D-Galactose + Lactosylceramide (R03618, EC 3.2.1.22). Catalysed by alpha-galactosidase: LOC22_10295.
  N-Acetyl-D-galactosaminyl-(N-acetylneuraminyl)-D-galactosyl-D-glucosylceramide => GM3. N-Acetyl-D-galactosaminyl-(N-acetylneuraminyl)-D-galactosyl-D-glucosylceramide + H2O <=> GM3 + N-Acetyl-D-galactosamine (R04586, EC 3.2.1.52). Catalysed by hexosaminidase: LOC22_13350.
  GA2 => Lactosylceramide. GA2 + H2O <=> Lactosylceramide + N-Acetyl-D-galactosamine (R03492, EC 3.2.1.52). Catalysed by hexosaminidase: LOC22_13350.
